Organism: Escherichia coli (strain ATCC 8739 / DSM 1576 / Crooks)
Category: Metabolite Pathway / Metabolic

## Summary
Phospholipids are membrane components in E. coli. The major phospholipids of E. coli are phosphatidylethanolamine, phosphatidylglycerol, and cardiolipin. All phospholipids contain sn-glycerol-3-phosphate esterified with fatty acids at the sn-1 and sn-2 positions. The reaction starts from a glycerone phosphate (dihydroxyacetone phosphate) produced in glycolysis. The glycerone phosphate is transformed into an sn-glycerol 3-phosphate (glycerol 3 phosphate) by NADPH-driven glycerol-3-phosphate dehydrogenase. sn-Glycerol 3-phosphate is transformed to a 1-acyl-sn-glycerol 3-phosphate (lysophosphatidic acid). This can be achieved by an sn-glycerol-3-phosphate acyltransferase that interacts either with a long-chain acyl-CoA or with an acyl-[acp]. The 1-acyl-sn-glycerol 3-phosphate is transformed into a 1,2-diacyl-sn-glycerol 3-phosphate (phosphatidic acid) through a 1-acylglycerol-3-phosphate O-acyltransferase. This compound is then converted into a CPD-diacylglycerol through a CTP phosphatidate cytididyltransferase. CPD-diacylglycerol can be transformed either into an L-1-phosphatidylserine or an L-1-phosphatidylglycerol-phosphate through a phosphatidylserine synthase or a phosphatidylglycerophosphate synthase, respectively. The L-1-phosphatidylserine transforms into L-1-phosphatidylethanolamine through a phosphatidylserine decarboxylase. On the other hand, L-1-phosphatidylglycerol-phosphate gets transformed into an L-1-phosphatidyl-glycerol through a phosphatidylglycerophosphatase. These 2 products combine to produce a cardiolipin and an ethanolamine. The L-1 phosphatidyl-glycerol can also interact with cardiolipin synthase resulting in a glycerol and a cardiolipin.

## References
PMID 8041620, PMID 9278503, PMID 16738553, PMID 10074094, PMID 6251087, PMID 6997313, PMID 1557036, PMID 2995358, PMID 2002065, PMID 9205837, PMID 3042771, PMID 7610040, PMID 3003065, PMID 8195097, PMID 9097040, PMID 2846511, PMID 8940025

Pathway: Phospholipid Biosynthesis CL(10:0/15:0/10:0/15:0) (SMP0548924)